A KEGG organism pathway
Organism: Bacillus amyloliquefaciens LFB112 (Prokaryotes > Bacteria > Bacilli > Bacillus)
Genes are placed on KEGG's reference pathway by orthology. The organism may not use every step.

[Interactions and regulation (reference wiring, genes placed by orthology)]
* U722_13355 [iscS]/U722_13520 [iscS]/U722_14375 [iscS] activates U722_02700 [tusA].
* U722_07490 [moaD] binds U722_07470 [moeB].
* U722_07490 [moaD] activates U722_07485 [MOCS2B].
* U722_13355 [iscS]/U722_13520 [iscS]/U722_14375 [iscS] activates U722_07470 [moeB].
* U722_13355 [iscS]/U722_13520 [iscS]/U722_14375 [iscS] activates U722_14370 [thiI].
* U722_14370 [thiI] binds U722_05970 [thiF].
* U722_05960 [thiS] activates U722_05970 [thiF].

[Genes]
* U722_13355: cysteine desulfurase [K04487; EC 2.8.1.7]
* U722_13520: cysteine desulfarase [K04487; EC 2.8.1.7]
* U722_14375: aminotransferase V [K04487; EC 2.8.1.7]
* U722_02700: hypothetical protein [K04085; EC 2.8.1.-]
* U722_13350: thiouridylase [K00566; EC 2.8.1.13]
* U722_07485: molybdenum cofactor biosynthesis protein MoaE [K03635; EC 2.8.1.12]
* U722_18180: molybdenum cofactor biosynthesis protein A [K03639; EC 4.1.99.22]
* U722_07490: molybdenum cofactor biosynthesis protein MoaD [K03636]
* U722_07470: thiamine/molybdopterin biosynthesis protein MoeB [K21029; EC 2.7.7.80]
* U722_03185: molybdenum cofactor biosynthesis protein C [K03637; EC 4.6.1.17]
* U722_14310: molybdenum cofactor biosynthesis protein B [K03638; EC 2.7.7.75]
* U722_14370: thiamine biosynthesis protein ThiI [K03151; EC 2.8.1.4]
* U722_05960: sulfur carrier protein ThiS [K03154]
* U722_05970: sulfur carrier protein ThiS [K03148; EC 2.7.7.73]

Name of this pathway: Sulfur relay system - Bacillus amyloliquefaciens LFB112
KEGG pathway bamf04122
Class: Genetic Information Processing > Folding, sorting and degradation
